A KEGG organism pathway
Organism: Klebsiella variicola At-22 (Prokaryotes > Bacteria > Enterobacteria > Klebsiella) (part 9 of 11)
Genes are placed on KEGG's reference pathway by orthology. The organism may not use every step.

[Further reactions]
myo-Inositol <=> 2,4,6/3,5-Pentahydroxycyclohexanone. myo-Inositol + NAD+ <=> 2,4,6/3,5-Pentahydroxycyclohexanone + NADH + H+ (R01183, EC 1.1.1.18). Catalysed by myo-inositol 2-dehydrogenase / D-chiro-inositol 1-dehydrogenase: Kvar_3231, Kvar_3871, Kvar_4579.
2,4,6/3,5-Pentahydroxycyclohexanone <=> 3D-3,5/4-Trihydroxycyclohexane-1,2-dione. 2,4,6/3,5-Pentahydroxycyclohexanone <=> 3D-3,5/4-Trihydroxycyclohexane-1,2-dione + H2O (R02782, EC 4.2.1.44). Catalysed by inosose dehydratase: Kvar_2508, Kvar_3229, Kvar_3874, Kvar_4577.
3D-3,5/4-Trihydroxycyclohexane-1,2-dione <=> 5-Deoxy-D-glucuronate. 3D-3,5/4-Trihydroxycyclohexane-1,2-dione + H2O <=> 5-Deoxy-D-glucuronate (R08603, EC 3.7.1.22). Catalysed by 3D-(3,5/4)-trihydroxycyclohexane-1,2-dione acylhydrolase (decyclizing): Kvar_4580.
5-Deoxy-D-glucuronate <=> 2-Deoxy-5-keto-D-gluconic acid (R08503, EC 5.3.1.30). Catalysed by 5-deoxy-glucuronate isomerase: Kvar_4583.
Menaquinone <=> Menaquinol. Menaquinone + H+ + NADH <=> Menaquinol + NAD+ (R02964, EC 1.6.5.2). Catalysed by NAD(P)H dehydrogenase (quinone): Kvar_4510; NAD(P)H dehydrogenase (quinone): Kvar_3350; NAD(P)H dehydrogenase (quinone): Kvar_4650.
4-Hydroxybenzoate <=> 4-Hydroxybenzaldehyde. 4-Hydroxybenzaldehyde + NAD+ + H2O <=> 4-Hydroxybenzoate + NADH + H+ (R01293, EC 1.2.1.28). Catalysed by benzaldehyde dehydrogenase (NAD): Kvar_2387.
4-Hydroxybenzoate <=> 3,4-Dihydroxybenzoate. 4-Hydroxybenzoate + Oxygen + NADPH + H+ <=> 3,4-Dihydroxybenzoate + NADP+ + H2O (R01298, EC 1.14.13.2). Catalysed by p-hydroxybenzoate 3-monooxygenase: Kvar_4432.
2-Polyprenyl-6-methoxyphenol <=> 2-Polyprenyl-6-methoxy-1,4-benzoquinone. 2-Polyprenyl-6-methoxyphenol + Oxygen <=> 2-Polyprenyl-6-methoxy-1,4-benzoquinone + H2O (R08773, EC 1.14.13.-). Catalysed by 2-octaprenyl-6-methoxyphenol hydroxylase: Kvar_0725.
2-Polyprenyl-6-methoxy-1,4-benzoquinone <=> 2-Polyprenyl-3-methyl-6-methoxy-1,4-benzoquinone. 2-Polyprenyl-6-methoxy-1,4-benzoquinone + S-Adenosyl-L-methionine <=> 2-Polyprenyl-3-methyl-6-methoxy-1,4-benzoquinone + S-Adenosyl-L-homocysteine (R08774). Catalysed by demethylmenaquinone methyltransferase / 2-methoxy-6-polyprenyl-1,4-benzoquinol methylase: Kvar_4903.
2-Polyprenyl-3-methyl-6-methoxy-1,4-benzoquinone <=> 2-Polyprenyl-3-methyl-5-hydroxy-6-methoxy-1,4-benzoquinone. 2-Polyprenyl-3-methyl-6-methoxy-1,4-benzoquinone + Reduced acceptor + Oxygen <=> 2-Polyprenyl-3-methyl-5-hydroxy-6-methoxy-1,4-benzoquinone + Acceptor + H2O (R08775, EC 1.14.13.-). Catalysed by 3-demethoxyubiquinol 3-hydroxylase: Kvar_3679.
Links Ubiquinol and Ubiquinone. 2 Ubiquinol + Oxygen + 4 H+ <=> 2 Ubiquinone + 2 H2O + 4 H+ (R11325, EC 7.1.1.7). Catalysed by cytochrome bd ubiquinol oxidase subunit I: Kvar_2374, Kvar_3207, Kvar_3634; cytochrome bd ubiquinol oxidase subunit II: Kvar_2373, Kvar_3206, Kvar_3633.
Links Ubiquinol and Ubiquinone. 2 Ubiquinol + Oxygen + 8 H+ <=> 2 Ubiquinone + 2 H2O + 8 H+ (R11335, EC 7.1.1.3). Catalysed by cytochrome o ubiquinol oxidase subunit II: Kvar_3987; cytochrome o ubiquinol oxidase subunit I: Kvar_3988.
L-Homocysteine <=> L-Methionine. S-Methyl-L-methionine + L-Homocysteine <=> 2 L-Methionine (R11063, EC 2.1.1.10). Catalysed by homocysteine S-methyltransferase: Kvar_4072.
meso-2,6-Diaminoheptanedioate <=> UDP-N-acetylmuramoyl-L-alanyl-gamma-D-glutamyl-meso-2,6-diaminopimelate. ATP + UDP-N-acetylmuramoyl-L-alanyl-D-glutamate + meso-2,6-Diaminoheptanedioate <=> ADP + Orthophosphate + UDP-N-acetylmuramoyl-L-alanyl-gamma-D-glutamyl-meso-2,6-diaminopimelate (R02788, EC 6.3.2.13). Catalysed by UDP-N-acetylmuramoyl-L-alanyl-D-glutamate--2,6-diaminopimelate ligase: Kvar_4293.
UDP-N-acetylmuramoyl-L-alanyl-gamma-D-glutamyl-meso-2,6-diaminopimelate <=> UDP-N-acetylmuramoyl-L-alanyl-D-glutamyl-6-carboxy-L-lysyl-D-alanyl-D-alanine. ATP + UDP-N-acetylmuramoyl-L-alanyl-gamma-D-glutamyl-meso-2,6-diaminopimelate + D-Alanyl-D-alanine <=> ADP + Orthophosphate + UDP-N-acetylmuramoyl-L-alanyl-D-glutamyl-6-carboxy-L-lysyl-D-alanyl-D-alanine (R04617, EC 6.3.2.10). Catalysed by UDP-N-acetylmuramoyl-tripeptide--D-alanyl-D-alanine ligase: Kvar_4292.
UDP-N-acetylmuramoyl-L-alanyl-D-glutamyl-6-carboxy-L-lysyl-D-alanyl-D-alanine <=> Undecaprenyl-diphospho-N-acetylmuramoyl-L-alanyl-D-glutamyl-meso-2,6-diaminopimeloyl-D-alanyl-D-alanine. UDP-N-acetylmuramoyl-L-alanyl-D-glutamyl-6-carboxy-L-lysyl-D-alanyl-D-alanine + di-trans,poly-cis-Undecaprenyl phosphate <=> UMP + Undecaprenyl-diphospho-N-acetylmuramoyl-L-alanyl-D-glutamyl-meso-2,6-diaminopimeloyl-D-alanyl-D-alanine (R05630, EC 2.7.8.13). Catalysed by phospho-N-acetylmuramoyl-pentapeptide-transferase: Kvar_4291.
Undecaprenyl-diphospho-N-acetylmuramoyl-L-alanyl-D-glutamyl-meso-2,6-diaminopimeloyl-D-alanyl-D-alanine <=> Undecaprenyl-diphospho-N-acetylmuramoyl-(N-acetylglucosamine)-L-alanyl-D-glutamyl-meso-2,6-diaminopimeloyl-D-alanyl-D-alanine. Undecaprenyl-diphospho-N-acetylmuramoyl-L-alanyl-D-glutamyl-meso-2,6-diaminopimeloyl-D-alanyl-D-alanine + UDP-N-acetyl-alpha-D-glucosamine <=> Undecaprenyl-diphospho-N-acetylmuramoyl-(N-acetylglucosamine)-L-alanyl-D-glutamyl-meso-2,6-diaminopimeloyl-D-alanyl-D-alanine + UDP (R05032, EC 2.4.1.227). Catalysed by UDP-N-acetylglucosamine--N-acetylmuramyl-(pentapeptide) pyrophosphoryl-undecaprenol N-acetylglucosamine transferase: Kvar_4288.
UDP-glucose <=> D-Glucose 1-phosphate. UDP-glucose + H2O <=> UMP + D-Glucose 1-phosphate (R00287, EC 3.6.1.9). Catalysed by nucleoside triphosphate diphosphatase: Kvar_0930.
Sucrose <=> D-Glucose + D-Fructose. Sucrose + H2O <=> D-Fructose + D-Glucose (R00801, EC 3.2.1.20, 3.2.1.26). Catalysed by alpha-glucosidase: Kvar_3526, Kvar_4037; beta-fructofuranosidase: Kvar_0809, Kvar_3864.
alpha,alpha-Trehalose <=> D-Glucose. alpha,alpha-Trehalose + H2O <=> 2 D-Glucose (R00010, EC 3.2.1.28). Catalysed by alpha,alpha-trehalase: Kvar_0232, Kvar_1888.
UDP-glucose <=> alpha,alpha'-Trehalose 6-phosphate. UDP-glucose + alpha-D-Glucose 6-phosphate <=> UDP + alpha,alpha'-Trehalose 6-phosphate (R02737, EC 2.4.1.15). Catalysed by trehalose 6-phosphate synthase: Kvar_1713.
alpha,alpha'-Trehalose 6-phosphate <=> D-Glucose. H2O + alpha,alpha'-Trehalose 6-phosphate <=> D-Glucose + D-Glucose 6-phosphate (R00837, EC 3.2.1.122, 3.2.1.93). Catalysed by trehalose-6-phosphate hydrolase: Kvar_4604; maltose-6'-phosphate glucosidase: Kvar_0019, Kvar_2640.
alpha,alpha'-Trehalose 6-phosphate <=> alpha,alpha-Trehalose. alpha,alpha'-Trehalose 6-phosphate + H2O <=> alpha,alpha-Trehalose + Orthophosphate (R02778, EC 3.1.3.12). Catalysed by trehalose 6-phosphate phosphatase: Kvar_1712.
UDP-glucose <=> Cellulose. UDP-glucose + Cellulose <=> UDP + Cellulose (R02889, EC 2.4.1.12). Catalysed by cellulose synthase (UDP-forming): Kvar_0208, Kvar_0218.
Cellobiose <=> D-Glucose. Cellobiose + H2O <=> 2 D-Glucose (R00306, EC 3.2.1.21). Catalysed by beta-glucosidase: Kvar_1107, Kvar_1496.
Cellodextrin <=> Cellobiose. Cellodextrin + (n-2) H2O <=> (n-2) D-Glucose + Cellobiose (R02887, EC 3.2.1.21). Catalysed by beta-glucosidase: Kvar_1107, Kvar_1496.
beta-D-Glucoside <=> D-Glucose. beta-D-Glucoside + H2O <=> D-Glucose + ROH (R03527, EC 3.2.1.21). Catalysed by beta-glucosidase: Kvar_1107, Kvar_1496.
D-Glucarate <=> 5-Dehydro-4-deoxy-D-glucarate. D-Glucarate <=> 5-Dehydro-4-deoxy-D-glucarate + H2O (R02752, EC 4.2.1.40). Catalysed by glucarate dehydratase: Kvar_0925.
5-Dehydro-4-deoxy-D-glucarate <=> 2-Hydroxy-3-oxopropanoate. 5-Dehydro-4-deoxy-D-glucarate <=> Pyruvate + 2-Hydroxy-3-oxopropanoate (R02754, EC 4.1.2.20). Catalysed by 2-dehydro-3-deoxyglucarate aldolase: Kvar_0559.
D-Glucarate <=> 2-Dehydro-3-deoxy-D-glucarate. D-Glucarate <=> 2-Dehydro-3-deoxy-D-glucarate + H2O (R08056, EC 4.2.1.40). Catalysed by glucarate dehydratase: Kvar_0925.
L-Gulonate <=> D-Fructuronate. L-Gulonate + NAD+ <=> D-Fructuronate + NADH + H+ (R10848, EC 1.1.1.380). Catalysed by L-gulonate 5-dehydrogenase: Kvar_0478.
L-Xylulose <=> L-Xylulose 1-phosphate. ATP + L-Xylulose <=> ADP + L-Xylulose 1-phosphate (R01902, EC 2.7.1.5). Catalysed by rhamnulokinase: Kvar_5005.
L-Xylulose 1-phosphate <=> Glycolaldehyde. L-Xylulose 1-phosphate <=> Glycerone phosphate + Glycolaldehyde (R01785, EC 4.1.2.19). Catalysed by rhamnulose-1-phosphate aldolase: Kvar_5007.
L-Arabinose <=> L-Ribulose (R01761, EC 5.3.1.4). Catalysed by L-arabinose isomerase: Kvar_4322.
O-Succinyl-L-homoserine <=> 2-Oxobutanoate. O-Succinyl-L-homoserine + H2O <=> 2-Oxobutanoate + Succinate + Ammonia (R00999, EC 2.5.1.48). Catalysed by cystathionine gamma-synthase: Kvar_4985.
O-Succinyl-L-homoserine <=> L-Homocysteine. O-Succinyl-L-homoserine + Hydrogen sulfide <=> L-Homocysteine + Succinate (R01288, EC 2.5.1.48). Catalysed by cystathionine gamma-synthase: Kvar_4985.
Toluate <=> cis-1,2-Dihydroxy-4-methylcyclohexa-3,5-diene-1-carboxylate. Toluate + Oxygen + NADPH + H+ <=> cis-1,2-Dihydroxy-4-methylcyclohexa-3,5-diene-1-carboxylate + NADP+ (R05291, EC 1.14.12.-). Catalysed by benzoate/toluate 1,2-dioxygenase subunit alpha: Kvar_2432; benzoate/toluate 1,2-dioxygenase subunit beta: Kvar_2433; benzoate/toluate 1,2-dioxygenase reductase component: Kvar_2434.
cis-1,2-Dihydroxy-4-methylcyclohexa-3,5-diene-1-carboxylate <=> 4-Methylcatechol. cis-1,2-Dihydroxy-4-methylcyclohexa-3,5-diene-1-carboxylate + NADP+ <=> 4-Methylcatechol + CO2 + NADPH + H+ (R05293, EC 1.3.1.67). Catalysed by dihydroxycyclohexadiene carboxylate dehydrogenase: Kvar_2435.
Indolepyruvate <=> Indole-3-acetaldehyde. Indolepyruvate <=> Indole-3-acetaldehyde + CO2 (R01974, EC 4.1.1.74). Catalysed by indolepyruvate decarboxylase: Kvar_1310.
(Indol-3-yl)acetamide <=> Indole-3-acetate. (Indol-3-yl)acetamide + H2O <=> Indole-3-acetate + Ammonia (R03096, EC 3.5.1.4). Catalysed by amidase: Kvar_2627, Kvar_3224.
(Indol-3-yl)acetamide <=> 3-Indoleacetonitrile. (Indol-3-yl)acetamide <=> 3-Indoleacetonitrile + H2O (R04020, EC 4.2.1.84). Catalysed by nitrile hydratase subunit alpha: Kvar_2628; nitrile hydratase subunit beta: Kvar_2629.
Phenylacetyl-CoA <=> Phenylacetic acid. Phenylacetyl-CoA + H2O <=> Phenylacetic acid + CoA (R09840, EC 3.1.2.-). Catalysed by acyl-CoA thioesterase: Kvar_2890.
3-Oxoadipyl-CoA <=> 3-Oxoadipate. Succinyl-CoA + 3-Oxoadipate <=> Succinate + 3-Oxoadipyl-CoA (R02990, EC 2.8.3.6). Catalysed by 3-oxoadipate CoA-transferase, alpha subunit: Kvar_2819; 3-oxoadipate CoA-transferase, beta subunit: Kvar_2818.
3,4-Dihydroxyphenylacetaldehyde <=> 3,4-Dihydroxyphenylacetate. 3,4-Dihydroxyphenylacetaldehyde + NAD+ + H2O <=> 3,4-Dihydroxyphenylacetate + NADH + H+ (R03300, EC 1.2.1.39). Catalysed by phenylacetaldehyde dehydrogenase: Kvar_2913, Kvar_3837.
3-Hydroxyanthranilate <=> Cinnavalininate. 2 3-Hydroxyanthranilate + 4 Oxygen <=> Cinnavalininate + 2 Superoxide + 2 Hydrogen peroxide + 2 H+ (R02670, EC 1.11.1.21, 1.11.1.6). Catalysed by catalase: Kvar_3078; catalase-peroxidase: Kvar_2482.
Nicotinate D-ribonucleotide <=> Nicotinate. Nicotinate D-ribonucleotide + Diphosphate + ADP + Orthophosphate <=> Nicotinate + 5-Phospho-alpha-D-ribose 1-diphosphate + ATP + H2O + H+ (R01724, EC 6.3.4.21). Catalysed by nicotinate phosphoribosyltransferase: Kvar_3418.
Nicotinate <=> Nicotinamide. Nicotinamide + H2O <=> Nicotinate + Ammonia (R01268, EC 3.5.1.19). Catalysed by nicotinamidase/pyrazinamidase: Kvar_3112.
Nicotinate D-ribonucleotide <=> Deamino-NAD+. Deamino-NAD+ + H2O <=> AMP + Nicotinate D-ribonucleotide (R03004, EC 3.6.1.22, 3.6.1.9). Catalysed by NAD+ diphosphatase: Kvar_4864; nucleoside triphosphate diphosphatase: Kvar_0930.
Nicotinate D-ribonucleotide <=> Nicotinate D-ribonucleoside. Nicotinate D-ribonucleotide + H2O <=> Nicotinate D-ribonucleoside + Orthophosphate (R03346, EC 3.1.3.5). Catalysed by 5'-nucleotidase: Kvar_3677; 5'/3'-nucleotidase: Kvar_0959; 5'-nucleotidase / UDP-sugar diphosphatase: Kvar_3920.
Nicotinate D-ribonucleoside <=> Nicotinate. Nicotinate D-ribonucleoside + Orthophosphate <=> Nicotinate + alpha-D-Ribose 1-phosphate + H+ (R02295, EC 2.4.2.1). Catalysed by purine-nucleoside phosphorylase: Kvar_4411.
NAD+ <=> NADP+. ATP + NAD+ <=> ADP + NADP+ (R00104, EC 2.7.1.23). Catalysed by NAD+ kinase: Kvar_1129.
NAD+ <=> NADP+. NADPH + NAD+ <=> NADP+ + NADH (R00112, EC 1.6.1.1). Catalysed by NAD(P) transhydrogenase: Kvar_4970.
NAD+ <=> Nicotinamide. NAD+ + Histone N6-acetyl-L-lysine + H2O <=> Nicotinamide + Histone-L-lysine + O-Acetyl-ADP-ribose + H+ (R10633, EC 2.3.1.286). Catalysed by NAD-dependent protein deacetylase/lipoamidase: Kvar_3263.
NAD+ <=> Nicotinamide. NAD+ + Protein N6-acetyl-L-lysine + H2O <=> Nicotinamide + Protein lysine + O-Acetyl-ADP-ribose + H+ (R10634, EC 2.3.1.286). Catalysed by NAD-dependent protein deacetylase/lipoamidase: Kvar_3263.
NAD+ <=> NADP+. NADPH + NAD+ + H+ <=> NADP+ + NADH + H+ (R13176, EC 7.1.1.1). Catalysed by proton-translocating NAD(P)+ transhydrogenase subunit alpha: Kvar_2832; proton-translocating NAD(P)+ transhydrogenase subunit beta: Kvar_2831.
dGDP <=> dGTP. dGTP + Pyruvate <=> dGDP + Phosphoenolpyruvate (R01858, EC 2.7.1.40). Catalysed by pyruvate kinase: Kvar_1740, Kvar_2142.
dGDP <=> dGMP. ATP + dGMP <=> ADP + dGDP (R02090, EC 2.7.4.8). Catalysed by guanylate kinase: Kvar_0105.
dCDP <=> dCMP. ATP + dCMP <=> ADP + dCDP (R01665, EC 2.7.4.25). Catalysed by CMP/dCMP kinase: Kvar_3439.
L-Galactonate <=> D-Tagaturonate. L-Galactonate + NAD+ <=> D-Tagaturonate + NADH + H+ (R12146, EC 1.1.1.414). Catalysed by L-galactonate 5-dehydrogenase: Kvar_4448.
L-Alanine <=> D-Alanine (R00401, EC 5.1.1.1). Catalysed by alanine racemase: Kvar_1881, Kvar_4808.
(1R,6S)-1,6-Dihydroxycyclohexa-2,4-diene-1-carboxylate <=> Benzoate. Benzoate + NADPH + H+ + Oxygen <=> (1R,6S)-1,6-Dihydroxycyclohexa-2,4-diene-1-carboxylate + NADP+ (R05622, EC 1.14.12.10). Catalysed by benzoate/toluate 1,2-dioxygenase subunit alpha: Kvar_2432; benzoate/toluate 1,2-dioxygenase subunit beta: Kvar_2433; benzoate/toluate 1,2-dioxygenase reductase component: Kvar_2434.
Formate <=> CO2. Formate + NAD+ <=> H+ + CO2 + NADH (R00519, EC 1.17.1.9). Catalysed by formate dehydrogenase major subunit: Kvar_5032, Kvar_5033; formate dehydrogenase iron-sulfur subunit: Kvar_5034; formate dehydrogenase subunit gamma: Kvar_5035.
4-Guanidinobutanamide <=> 4-Guanidinobutanoate. 4-Guanidinobutanamide + H2O <=> 4-Guanidinobutanoate + Ammonia (R03180, EC 3.5.1.4). Catalysed by amidase: Kvar_2627, Kvar_3224.
4-Guanidinobutanoate <=> 4-Aminobutanoate. 4-Guanidinobutanoate + H2O <=> 4-Aminobutanoate + Urea (R01990, EC 3.5.3.7). Catalysed by guanidinobutyrase: Kvar_1095.
L-Arginine <=> D-Arginine (R00567, EC 5.1.1.10). Catalysed by amino-acid racemase: Kvar_0816.
Indole <=> L-Tryptophan. L-Serine + Indole <=> L-Tryptophan + H2O (R00674, EC 4.2.1.20). Catalysed by tryptophan synthase alpha chain: Kvar_3057; tryptophan synthase beta chain: Kvar_3056.
3-Dehydroshikimate <=> Shikimate. Shikimate + PQQ <=> 3-Dehydroshikimate + PQQH2 (R02415, EC 1.1.5.8). Catalysed by quinate dehydrogenase (quinone): Kvar_1995, Kvar_2352.
Pyridoxal phosphate <=> Pyridoxamine phosphate. Pyridoxamine phosphate + H2O + Oxygen <=> Pyridoxal phosphate + Ammonia + Hydrogen peroxide (R00277, EC 1.4.3.5). Catalysed by pyridoxamine 5'-phosphate oxidase: Kvar_2327.
Pyridoxamine phosphate <=> Pyridoxamine. ATP + Pyridoxamine <=> ADP + Pyridoxamine phosphate (R02493, EC 2.7.1.35). Catalysed by pyridoxine kinase: Kvar_1290, Kvar_2329.
D-Gluconic acid <=> D-Glucono-1,5-lactone. D-Glucono-1,5-lactone + H2O <=> D-Gluconic acid (R01519, EC 3.1.1.17). Catalysed by gluconolactonase: Kvar_0118.
D-Glucono-1,5-lactone <=> D-Glucose. D-Glucose + Ubiquinone <=> D-Glucono-1,5-lactone + Ubiquinol (R06620, EC 1.1.5.2). Catalysed by quinoprotein glucose dehydrogenase: Kvar_4250.
D-Gluconic acid <=> 6-Phospho-D-gluconate. ATP + D-Gluconic acid <=> ADP + 6-Phospho-D-gluconate (R01737, EC 2.7.1.12). Catalysed by gluconokinase: Kvar_0299, Kvar_4345.
2-Dehydro-3-deoxy-D-gluconate <=> (4S)-4,6-Dihydroxy-2,5-dioxohexanoate. 2-Dehydro-3-deoxy-D-gluconate + NAD+ <=> (4S)-4,6-Dihydroxy-2,5-dioxohexanoate + NADH + H+ (R01542, EC 1.1.1.127). Catalysed by 2-dehydro-3-deoxy-D-gluconate 5-dehydrogenase: Kvar_0805, Kvar_3074.
O-Phospho-L-serine <=> L-Cysteine. O-Phospho-L-serine + Hydrogen sulfide <=> L-Cysteine + Orthophosphate (R07274, EC 2.5.1.47). Catalysed by cysteine synthase: Kvar_1295, Kvar_3972.
Thiamine <=> 5-(2-Hydroxyethyl)-4-methylthiazole + 4-Amino-5-hydroxymethyl-2-methylpyrimidine. Thiamine + H2O <=> 4-Amino-5-hydroxymethyl-2-methylpyrimidine + 5-(2-Hydroxyethyl)-4-methylthiazole + H+ (R02133, EC 3.5.99.2). Catalysed by thiaminase (transcriptional activator TenA): Kvar_2503, Kvar_2608.
Thiamine <=> Thiamin monophosphate. ATP + Thiamine <=> ADP + Thiamin monophosphate (R02134, EC 2.7.1.89). Catalysed by thiamine kinase: Kvar_3277.
4-Amino-5-aminomethyl-2-methylpyrimidine <=> 4-Amino-5-hydroxymethyl-2-methylpyrimidine. 4-Amino-5-aminomethyl-2-methylpyrimidine + H2O <=> 4-Amino-5-hydroxymethyl-2-methylpyrimidine + Ammonia (R09993, EC 3.5.99.2). Catalysed by thiaminase (transcriptional activator TenA): Kvar_2503, Kvar_2608.
Thymine <=> Thymidine. Thymidine + Orthophosphate <=> Thymine + 2-Deoxy-D-ribose 1-phosphate (R01570, EC 2.4.2.2, 2.4.2.4). Catalysed by thymidine phosphorylase: Kvar_4413; purine/pyrimidine-nucleoside phosphorylase: Kvar_4046.
Thymidine <=> dTMP. ATP + Thymidine <=> ADP + dTMP (R01567, EC 2.7.1.21). Catalysed by thymidine kinase: Kvar_1982.
dTTP <=> dTMP. dTTP + H2O <=> dTMP + Diphosphate (R11323, EC 3.6.1.9, 3.6.1.-). Catalysed by nucleoside triphosphate diphosphatase: Kvar_0930; nucleoside triphosphate pyrophosphatase: Kvar_0443.
dTMP <=> Thymine. dTMP + H2O <=> Thymine + 2-Deoxy-D-ribose 1-phosphate (R12956, EC 3.2.2.10). Catalysed by pyrimidine/purine-5'-nucleotide nucleosidase: Kvar_0917.
Thymidine <=> dTMP. dTMP + H2O <=> Thymidine + Orthophosphate (R01569, EC 3.1.3.5, 3.1.3.89, 3.1.3.-). Catalysed by 5'-nucleotidase: Kvar_3677; 5'/3'-nucleotidase: Kvar_0959; 5'-deoxynucleotidase: Kvar_1372; pyrimidine 5'-nucleotidase: Kvar_4420; 5'-nucleotidase / UDP-sugar diphosphatase: Kvar_3920.
7,8-Diaminononanoate <=> 8-Amino-7-(carboxyamino)nonanoate. 7,8-Diaminononanoate + CO2 <=> 8-Amino-7-(carboxyamino)nonanoate (R12933, EC 6.3.3.3). Catalysed by dethiobiotin synthetase: Kvar_2782, Kvar_3579.
3-Hydroxypimeloyl-CoA <=> 3-Oxopimeloyl-CoA. 3-Hydroxypimeloyl-CoA + NAD+ <=> 3-Oxopimeloyl-CoA + NADH + H+ (R05305, EC 1.1.1.35). Catalysed by 3-hydroxyacyl-CoA dehydrogenase / enoyl-CoA hydratase / 3-hydroxybutyryl-CoA epimerase: Kvar_1326; 3-hydroxyacyl-CoA dehydrogenase / enoyl-CoA hydratase / 3-hydroxybutyryl-CoA epimerase / enoyl-CoA isomerase: Kvar_4892.
3-Oxopimeloyl-CoA <=> Glutaryl-CoA. 3-Oxopimeloyl-CoA + CoA <=> Glutaryl-CoA + Acetyl-CoA (R05586, EC 2.3.1.16). Catalysed by acetyl-CoA acyltransferase: Kvar_1325, Kvar_4893.
Biotin <=> Biotinyl-5'-AMP. ATP + Biotin <=> Diphosphate + Biotinyl-5'-AMP (R01074, EC 6.3.4.15). Catalysed by BirA family transcriptional regulator, biotin operon repressor / biotin---[acetyl-CoA-carboxylase] ligase: Kvar_4886.
Biotinyl-5'-AMP <=> Holo-[carboxylase]. Biotinyl-5'-AMP + Apo-[carboxylase] <=> AMP + Holo-[carboxylase] (R05145, EC 6.3.4.15). Catalysed by BirA family transcriptional regulator, biotin operon repressor / biotin---[acetyl-CoA-carboxylase] ligase: Kvar_4886.
(S)-Allantoin <=> (R)(-)-Allantoin (R03925, EC 5.1.99.3). Catalysed by allantoin racemase: Kvar_2515.
Allantoate <=> (S)-Ureidoglycine. Allantoate + H2O <=> (S)-Ureidoglycine + Ammonia + CO2 (R02423, EC 3.5.3.9). Catalysed by allantoate deiminase: Kvar_2551.
Urea <=> Urea-1-carboxylate. ATP + Urea + HCO3- <=> ADP + Orthophosphate + Urea-1-carboxylate (R00774, EC 6.3.4.6). Catalysed by urea/guanidine carboxylase: Kvar_2572.
Urea-1-carboxylate <=> CO2. Urea-1-carboxylate + H2O <=> 2 CO2 + 2 Ammonia (R00005, EC 3.5.1.54). Catalysed by allophanate hydrolase: Kvar_2573.
Urea <=> HCO3-. Urea + 2 H2O <=> HCO3- + 2 Ammonia (R13420, EC 3.5.1.5). Catalysed by urease subunit alpha: Kvar_0628; urease subunit beta: Kvar_0629; urease subunit gamma: Kvar_0630.
HCO3- <=> CO2. HCO3- + H+ <=> CO2 + H2O (R10092, EC 4.2.1.1). Catalysed by carbonic anhydrase: Kvar_2285, Kvar_4248, Kvar_4569.
(S)-Ureidoglycine <=> Glycine. (S)-Ureidoglycine + Glyoxylate <=> Glycine + Oxalureate (R10908, EC 2.6.1.112). Catalysed by (S)-ureidoglycine---glyoxylate transaminase: Kvar_2550.
Starch <=> Dextrin. Starch <=> Dextrin + Maltose (R02112, EC 3.2.1.1). Catalysed by alpha-amylase: Kvar_0168, Kvar_1688; maltose alpha-D-glucosyltransferase / alpha-amylase: Kvar_2466.
Maltodextrin <=> Maltose. Maltodextrin + H2O <=> Maltose (R11262, EC 3.2.1.1). Catalysed by alpha-amylase: Kvar_0168, Kvar_1688; maltose alpha-D-glucosyltransferase / alpha-amylase: Kvar_2466.
Maltose <=> D-Glucose. Maltose + H2O <=> 2 D-Glucose (R00028, EC 3.2.1.20). Catalysed by alpha-glucosidase: Kvar_3526, Kvar_4037.
Maltose <=> alpha,alpha-Trehalose (R01557, EC 5.4.99.16). Catalysed by maltose alpha-D-glucosyltransferase / alpha-amylase: Kvar_2466.
Maltose <=> D-Glucose. Amylose + n D-Glucose <=> n Maltose (R05196, EC 2.4.1.25). Catalysed by 4-alpha-glucanotransferase: Kvar_0315.
Tetrahydrobiopterin <=> 7,8-Dihydrobiopterin. Tetrahydrobiopterin + NADP+ <=> 7,8-Dihydrobiopterin + NADPH + H+ (R11765, EC 1.5.1.3). Catalysed by dihydrofolate reductase: Kvar_4338.
O-Acetyl-L-serine <=> S-Sulfo-L-cysteine. O-Acetyl-L-serine + Thiosulfate <=> S-Sulfo-L-cysteine + Acetate (R03132, EC 2.5.1.144). Catalysed by S-sulfo-L-cysteine synthase (O-acetyl-L-serine-dependent): Kvar_1287, Kvar_1652.
Naringenin <=> Naringenin 7-O-beta-D-glucoside. Naringenin 7-O-beta-D-glucoside + H2O <=> Naringenin + beta-D-Glucose (R13081, EC 3.2.1.21). Catalysed by beta-glucosidase: Kvar_1107, Kvar_1496.
Tyramine <=> 4-Hydroxyphenylacetaldehyde. Tyramine + H2O + Oxygen <=> 4-Hydroxyphenylacetaldehyde + Ammonia + Hydrogen peroxide (R02382, EC 1.4.3.21). Catalysed by primary-amine oxidase: Kvar_2900.
L-2,4-Diaminobutanoate <=> 1,3-Diaminopropane. L-2,4-Diaminobutanoate <=> 1,3-Diaminopropane + CO2 (R07650, EC 4.1.1.86). Catalysed by L-2,4-diaminobutyrate decarboxylase: Kvar_2498.
1,3-Diaminopropane <=> 3-Aminopropanal. 1,3-Diaminopropane + Oxygen + H2O <=> 3-Aminopropanal + Ammonia + Hydrogen peroxide (R03139, EC 1.4.3.21). Catalysed by primary-amine oxidase: Kvar_2900.
(S)-4-Hydroxymandelonitrile <=> Dhurrin. Dhurrin + H2O <=> (S)-4-Hydroxymandelonitrile + beta-D-Glucose (R10035, EC 3.2.1.21). Catalysed by beta-glucosidase: Kvar_1107, Kvar_1496.
Reduced FMN <=> FMN. Reduced FMN + NADP+ <=> FMN + NADPH + H+ (R05706, EC 1.5.1.38). Catalysed by FMN reductase: Kvar_1108, Kvar_3412.
Reduced FMN <=> Prenylated FMNH2. Dimethylallyl phosphate + Reduced FMN <=> Prenylated FMNH2 + Orthophosphate (R11225, EC 2.5.1.129). Catalysed by flavin prenyltransferase: Kvar_0967, Kvar_1353.
2-Hydroxyhepta-2,4-dienedioate <=> 2,4-Dihydroxyhept-2-enedioate. 2-Hydroxyhepta-2,4-dienedioate + H2O <=> 2,4-Dihydroxyhept-2-enedioate (R06897, EC 4.2.1.-). Catalysed by 2-oxo-hept-3-ene-1,7-dioate hydratase: Kvar_4468.
2-Oxohept-3-enedioate <=> 2,4-Dihydroxyhept-2-enedioate. 2-Oxohept-3-enedioate + H2O <=> 2,4-Dihydroxyhept-2-enedioate (R04132, EC 4.2.1.-). Catalysed by 2-oxo-hept-3-ene-1,7-dioate hydratase: Kvar_4468.
L-Ribulose 5-phosphate <=> L-Ribulose. ATP + L-Ribulose <=> ADP + L-Ribulose 5-phosphate (R02439, EC 2.7.1.16). Catalysed by L-ribulokinase: Kvar_4321.
S-(Hydroxymethyl)glutathione <=> S-Formylglutathione. S-(Hydroxymethyl)glutathione + NAD+ <=> S-Formylglutathione + NADH + H+ (R06983, EC 1.1.1.284). Catalysed by S-(hydroxymethyl)glutathione dehydrogenase / alcohol dehydrogenase: Kvar_2351.
S-Formylglutathione <=> Formate. S-Formylglutathione + H2O <=> Formate + Glutathione (R00527, EC 3.1.2.12). Catalysed by S-formylglutathione hydrolase: Kvar_1471.
Molybdoenzyme molybdenum cofactor <=> Guanylyl molybdenum cofactor. Molybdoenzyme molybdenum cofactor + GTP <=> Guanylyl molybdenum cofactor + Diphosphate (R11581, EC 2.7.7.77). Catalysed by molybdenum cofactor guanylyltransferase: Kvar_5057.
Ureidoacrylate <=> Aminoacrylate. Ureidoacrylate + H2O <=> Aminoacrylate + Carbamate (R09980, EC 3.5.1.110). Catalysed by ureidoacrylate peracid hydrolase: Kvar_3342.
Dopamine <=> 3,4-Dihydroxyphenylacetaldehyde. Dopamine + H2O + Oxygen <=> 3,4-Dihydroxyphenylacetaldehyde + Ammonia + Hydrogen peroxide (R04300, EC 1.4.3.21). Catalysed by primary-amine oxidase: Kvar_2900.
Dopamine <=> 3-Methoxytyramine. S-Adenosyl-L-methionine + Dopamine <=> S-Adenosyl-L-homocysteine + 3-Methoxytyramine (R04301, EC 2.1.1.6). Catalysed by catechol O-methyltransferase: Kvar_2880.
Homovanillate <=> 3,4-Dihydroxyphenylacetate. S-Adenosyl-L-methionine + 3,4-Dihydroxyphenylacetate <=> S-Adenosyl-L-homocysteine + Homovanillate (R03304, EC 2.1.1.6). Catalysed by catechol O-methyltransferase: Kvar_2880.
5-Oxoproline <=> L-Glutamate. ATP + 5-Oxoproline + 2 H2O <=> ADP + Orthophosphate + L-Glutamate (R00251, EC 3.5.2.9). Catalysed by 5-oxoprolinase (ATP-hydrolysing) subunit A: Kvar_3647, Kvar_4112; 5-oxoprolinase (ATP-hydrolysing) subunit B: Kvar_3649; 5-oxoprolinase (ATP-hydrolysing) subunit C: Kvar_3648, Kvar_4113.
Propanoate <=> Propanoyl-CoA. ATP + Propanoate + CoA <=> AMP + Diphosphate + Propanoyl-CoA (R00925, EC 6.2.1.1). Catalysed by acetyl-CoA synthetase: Kvar_4769.
Propanoate <=> Propanoyl phosphate. ATP + Propanoate <=> ADP + Propanoyl phosphate (R01353, EC 2.7.2.1, 2.7.2.15). Catalysed by acetate kinase: Kvar_1367; propionate kinase: Kvar_1910; propionate kinase: Kvar_0848.
D-Tagatose 6-phosphate <=> D-Tagatose 1,6-bisphosphate. D-Tagatose 6-phosphate + ATP <=> D-Tagatose 1,6-bisphosphate + ADP (R03236, EC 2.7.1.11). Catalysed by 6-phosphofructokinase 1: Kvar_4995, Kvar_5029; 6-phosphofructokinase 2: Kvar_2008.
D-Tagatose 1,6-bisphosphate <=> D-Glyceraldehyde 3-phosphate. D-Tagatose 1,6-bisphosphate <=> Glycerone phosphate + D-Glyceraldehyde 3-phosphate (R01069, EC 4.1.2.40). Catalysed by tagatose 1,6-diphosphate aldolase GatY/KbaY: Kvar_0554; D-tagatose-1,6-bisphosphate aldolase subunit GatZ/KbaZ: Kvar_0550.
D-Tagatose 6-phosphate <=> D-Tagatose 1,6-bisphosphate. CTP + D-Tagatose 6-phosphate <=> CDP + D-Tagatose 1,6-bisphosphate (R03237, EC 2.7.1.11). Catalysed by 6-phosphofructokinase 1: Kvar_4995, Kvar_5029; 6-phosphofructokinase 2: Kvar_2008.
D-Tagatose 6-phosphate <=> D-Tagatose 1,6-bisphosphate. UTP + D-Tagatose 6-phosphate <=> UDP + D-Tagatose 1,6-bisphosphate (R03238, EC 2.7.1.11). Catalysed by 6-phosphofructokinase 1: Kvar_4995, Kvar_5029; 6-phosphofructokinase 2: Kvar_2008.
D-Tagatose 6-phosphate <=> D-Tagatose 1,6-bisphosphate. ITP + D-Tagatose 6-phosphate <=> IDP + D-Tagatose 1,6-bisphosphate (R03239, EC 2.7.1.11). Catalysed by 6-phosphofructokinase 1: Kvar_4995, Kvar_5029; 6-phosphofructokinase 2: Kvar_2008.
myo-Inositol 4-phosphate <=> myo-Inositol. myo-Inositol 4-phosphate + H2O <=> myo-Inositol + Orthophosphate (R01186, EC 3.1.3.25). Catalysed by myo-inositol-1(or 4)-monophosphatase: Kvar_1194, Kvar_3738, Kvar_4793.
Glycerone <=> Glycerone phosphate. Phosphoenolpyruvate + Glycerone <=> Pyruvate + Glycerone phosphate (R01012, EC 2.7.1.121). Catalysed by phosphoenolpyruvate---glycerone phosphotransferase subunit DhaK: Kvar_0605; phosphoenolpyruvate---glycerone phosphotransferase subunit DhaL: Kvar_0604; phosphoenolpyruvate---glycerone phosphotransferase subunit DhaM: Kvar_0603.
Glycerone <=> Glycerol. Glycerol + NAD+ <=> Glycerone + NADH + H+ (R01034, EC 1.1.1.6). Catalysed by glycerol dehydrogenase: Kvar_0606, Kvar_4980.
4-Aminobutyraldehyde <=> 4-Aminobutanoate. 4-Aminobutyraldehyde + NAD+ + H2O <=> 4-Aminobutanoate + NADH + H+ (R02549, EC 1.2.1.19). Catalysed by aminobutyraldehyde dehydrogenase: Kvar_2381.

The pathway described above: Metabolic pathways - Klebsiella variicola At-22
KEGG pathway kva01100
